Metabolic pathways - Salinibacter ruber DSM 13855 (part 2 of 7)
KEGG pathway sru01100
Organism: Salinibacter ruber DSM 13855 (Prokaryotes > Bacteria > Rhodothermota > Salinibacter)
Projected from a reference pathway through KEGG orthologs, so not all of it need apply to this organism.

## Glycolysis (Embden-Meyerhof pathway), glucose => pyruvate (module M00001, complete in this genome)
5) Glycerone phosphate <=> D-Glyceraldehyde 3-phosphate. D-Glyceraldehyde 3-phosphate <=> Glycerone phosphate (R01015, EC 5.3.1.1). Catalysed by triosephosphate isomerase (TIM): tpiA (SRU_1905).
6) D-Glyceraldehyde 3-phosphate <=> 3-Phospho-D-glyceroyl phosphate. D-Glyceraldehyde 3-phosphate + Orthophosphate + NAD+ <=> 3-Phospho-D-glyceroyl phosphate + NADH + H+ (R01061, EC 1.2.1.12). Catalysed by glyceraldehyde 3-phosphate dehydrogenase (phosphorylating): gap (SRU_1200).
7) 3-Phospho-D-glyceroyl phosphate <=> 3-Phospho-D-glycerate. ATP + 3-Phospho-D-glycerate <=> ADP + 3-Phospho-D-glyceroyl phosphate (R01512, EC 2.7.2.3). Catalysed by phosphoglycerate kinase: pgk (SRU_1199).
8) 3-Phospho-D-glycerate <=> 2-Phospho-D-glycerate. 2-Phospho-D-glycerate <=> 3-Phospho-D-glycerate (R01518, EC 5.4.2.12). Catalysed by 2,3-bisphosphoglycerate-independent phosphoglycerate mutase: SRU_1986, gpmI (SRU_2355).
9) 2-Phospho-D-glycerate <=> Phosphoenolpyruvate. 2-Phospho-D-glycerate <=> Phosphoenolpyruvate + H2O (R00658, EC 4.2.1.11). Catalysed by enolase 1/2/3: eno (SRU_0787).
10) Phosphoenolpyruvate <=> Pyruvate. ATP + Pyruvate <=> ADP + Phosphoenolpyruvate (R00200, EC 2.7.1.40). Catalysed by pyruvate kinase: pykA (SRU_1027).

## Deoxyribonucleotide biosynthesis, ADP/GDP/CDP/UDP => dATP/dGTP/dCTP/dUTP (module M00053, complete in this genome)
1) ADP <=> dADP. dADP + Thioredoxin disulfide + H2O <=> Thioredoxin + ADP (R02017, EC 1.17.4.1). Catalysed by ribonucleoside-diphosphate reductase alpha chain: SRU_0132, SRU_0300; ribonucleoside-diphosphate reductase beta chain: SRU_0131.
2) dADP <=> dATP. ATP + dADP <=> ADP + dATP (R01137, EC 2.7.4.6). Catalysed by nucleoside-diphosphate kinase: ndk (SRU_1075).
3) New starting compound: GDP <=> dGDP. dGDP + Thioredoxin disulfide + H2O <=> GDP + Thioredoxin (R02019, EC 1.17.4.1). Catalysed by ribonucleoside-diphosphate reductase alpha chain: SRU_0132, SRU_0300; ribonucleoside-diphosphate reductase beta chain: SRU_0131.
4) dGDP <=> dGTP. ATP + dGDP <=> ADP + dGTP (R01857, EC 2.7.4.6). Catalysed by nucleoside-diphosphate kinase: ndk.
5) New starting compound: CDP <=> dCDP. dCDP + Thioredoxin disulfide + H2O <=> Thioredoxin + CDP (R02024, EC 1.17.4.1). Catalysed by ribonucleoside-diphosphate reductase alpha chain: SRU_0132, SRU_0300; ribonucleoside-diphosphate reductase beta chain: SRU_0131.
6) dCDP <=> dCTP. ATP + dCDP <=> ADP + dCTP (R02326, EC 2.7.4.6). Catalysed by nucleoside-diphosphate kinase: ndk.
7) New starting compound: UDP <=> dUDP. dUDP + Thioredoxin disulfide + H2O <=> Thioredoxin + UDP (R02018, EC 1.17.4.1). Catalysed by ribonucleoside-diphosphate reductase alpha chain: SRU_0132, SRU_0300; ribonucleoside-diphosphate reductase beta chain: SRU_0131.
8) dUDP <=> dUTP. ATP + dUDP <=> ADP + dUTP (R02331, EC 2.7.4.6). Catalysed by nucleoside-diphosphate kinase: ndk.

## Gluconeogenesis, oxaloacetate => fructose-6P (module M00003, complete in this genome)
1) Oxaloacetate <=> Phosphoenolpyruvate. ATP + Oxaloacetate <=> ADP + Phosphoenolpyruvate + CO2 (R00341, EC 4.1.1.49). Catalysed by phosphoenolpyruvate carboxykinase (ATP): pckA (SRU_1835), pckA (SRU_2373).
2) Phosphoenolpyruvate <=> 2-Phospho-D-glycerate. Reaction R00658 (eno), as in step 9 of module M00001.
3) 2-Phospho-D-glycerate <=> 3-Phospho-D-glycerate. Reaction R01518 (SRU_1986, gpmI), as in step 8 of module M00001.
4) 3-Phospho-D-glycerate <=> 3-Phospho-D-glyceroyl phosphate. Reaction R01512 (pgk), as in step 7 of module M00001.
5) 3-Phospho-D-glyceroyl phosphate <=> D-Glyceraldehyde 3-phosphate. Reaction R01061 (gap), as in step 6 of module M00001.
6) D-Glyceraldehyde 3-phosphate <=> Glycerone phosphate. Reaction R01015 (tpiA), as in step 5 of module M00001.
7) Glycerone phosphate + D-Glyceraldehyde 3-phosphate <=> D-Fructose 1,6-bisphosphate. Reaction R01068 (SRU_1906), as in step 4 of module M00001.
8) D-Fructose 1,6-bisphosphate <=> D-Fructose 6-phosphate. D-Fructose 1,6-bisphosphate + H2O <=> D-Fructose 6-phosphate + Orthophosphate (R00762, EC 3.1.3.11). Catalysed by fructose-1,6-bisphosphatase I: fbp (SRU_1474), fbp (SRU_1856).

## Tryptophan biosynthesis, chorismate => tryptophan (module M00023, complete in this genome)
1) Chorismate <=> Anthranilate. Chorismate + Ammonia <=> Anthranilate + Pyruvate + H2O (R00985, EC 4.1.3.27). Catalysed by anthranilate synthase component I: trpE (SRU_1662); anthranilate synthase component II: SRU_1665. Alternatively: Chorismate + L-Glutamine <=> Anthranilate + Pyruvate + L-Glutamate (R00986, EC 4.1.3.27). Catalysed by anthranilate synthase component I: trpE; anthranilate synthase component II: SRU_1665.
2) Anthranilate <=> N-(5-Phospho-D-ribosyl)anthranilate. N-(5-Phospho-D-ribosyl)anthranilate + Diphosphate <=> Anthranilate + 5-Phospho-alpha-D-ribose 1-diphosphate (R01073, EC 2.4.2.18). Catalysed by anthranilate phosphoribosyltransferase: trpD (SRU_1666).
3) N-(5-Phospho-D-ribosyl)anthranilate <=> 1-(2-Carboxyphenylamino)-1-deoxy-D-ribulose 5-phosphate (R03509, EC 5.3.1.24). Catalysed by phosphoribosylanthranilate isomerase: trpF (SRU_1668).
4) 1-(2-Carboxyphenylamino)-1-deoxy-D-ribulose 5-phosphate <=> Indoleglycerol phosphate. 1-(2-Carboxyphenylamino)-1-deoxy-D-ribulose 5-phosphate <=> Indoleglycerol phosphate + CO2 + H2O (R03508, EC 4.1.1.48). Catalysed by indole-3-glycerol phosphate synthase: trpC (SRU_1667).
5) Indoleglycerol phosphate <=> L-Tryptophan. L-Serine + Indoleglycerol phosphate <=> L-Tryptophan + D-Glyceraldehyde 3-phosphate + H2O (R02722, EC 4.2.1.20). Catalysed by tryptophan synthase alpha chain: trpA (SRU_1670); tryptophan synthase beta chain: trpB (SRU_1669).

## Threonine biosynthesis, aspartate => homoserine => threonine (module M00018, complete in this genome)
1) L-Aspartate <=> 4-Phospho-L-aspartate. ATP + L-Aspartate <=> ADP + 4-Phospho-L-aspartate (R00480, EC 2.7.2.4). Catalysed by aspartate kinase: lysC (SRU_0481), lysC (SRU_1745); bifunctional aspartokinase / homoserine dehydrogenase 1: SRU_0482, SRU_0691; bifunctional diaminopimelate decarboxylase / aspartate kinase: SRU_0301.
2) 4-Phospho-L-aspartate <=> L-Aspartate 4-semialdehyde. L-Aspartate 4-semialdehyde + Orthophosphate + NADP+ <=> 4-Phospho-L-aspartate + NADPH + H+ (R02291, EC 1.2.1.11). Catalysed by aspartate-semialdehyde dehydrogenase: asd (SRU_1838).
3) L-Aspartate 4-semialdehyde <=> L-Homoserine. L-Homoserine + NAD+ <=> L-Aspartate 4-semialdehyde + NADH + H+ (R01773, EC 1.1.1.3). Catalysed by bifunctional aspartokinase / homoserine dehydrogenase 1: SRU_0482, SRU_0691. Alternatively: L-Homoserine + NADP+ <=> L-Aspartate 4-semialdehyde + NADPH + H+ (R01775, EC 1.1.1.3). Catalysed by bifunctional aspartokinase / homoserine dehydrogenase 1: SRU_0482, SRU_0691.
4) L-Homoserine <=> O-Phospho-L-homoserine. ATP + L-Homoserine <=> ADP + O-Phospho-L-homoserine (R01771, EC 2.7.1.39). Catalysed by homoserine kinase: thrB (SRU_0690).
5) O-Phospho-L-homoserine <=> L-Threonine. O-Phospho-L-homoserine + H2O <=> L-Threonine + Orthophosphate (R01466, EC 4.2.3.1). Catalysed by threonine synthase: thrC (SRU_2377).

## Lycopene biosynthesis, geranylgeranyl-PP => lycopene (module M00097, complete in this genome)
1) Geranylgeranyl diphosphate <=> Prephytoene diphosphate. 2 Geranylgeranyl diphosphate <=> Diphosphate + Prephytoene diphosphate (R02065, EC 2.5.1.32). Catalysed by 15-cis-phytoene synthase: crtB (SRU_1430), SRU_1478.
2) Prephytoene diphosphate <=> 15-cis-Phytoene. Prephytoene diphosphate <=> Diphosphate + 15-cis-Phytoene (R04218, EC 2.5.1.32). Catalysed by 15-cis-phytoene synthase: crtB, SRU_1478.
3) 15-cis-Phytoene <=> 15,9'-dicis-Phytofluene. Reaction R09653. No gene is listed for this step.
4) 15,9'-dicis-Phytofluene <=> 9,15,9'-tricis-zeta-Carotene. Reaction R09654. No gene is listed for this step.
5) 9,15,9'-tricis-zeta-Carotene <=> 9,9'-dicis-zeta-Carotene. Reaction R09655. No gene is listed for this step.
6) 9,9'-dicis-zeta-Carotene <=> 7,9,9'-tricis-Neurosporene. Reaction R09656. No gene is listed for this step.
7) 7,9,9'-tricis-Neurosporene <=> 7,9,7',9'-tetracis-Lycopene. Reaction R09658. No gene is listed for this step.
8) 7,9,7',9'-tetracis-Lycopene <=> Lycopene. Reaction R07512. No gene is listed for this step.
9) From the product of step 2: 15-cis-Phytoene <=> all-trans-Phytofluene. 15-cis-Phytoene + Acceptor <=> all-trans-Phytofluene + Reduced acceptor (R09692, EC 1.3.99.28, 1.3.99.29, 1.3.99.31). Catalysed by phytoene desaturase: crtI (SRU_2060).
10) all-trans-Phytofluene <=> all-trans-zeta-Carotene. all-trans-Phytofluene + Acceptor <=> all-trans-zeta-Carotene + Reduced acceptor (R04787, EC 1.3.99.28, 1.3.99.29, 1.3.99.31). Catalysed by phytoene desaturase: crtI.
11) all-trans-zeta-Carotene <=> all-trans-Neurosporene. all-trans-zeta-Carotene + Reduced acceptor + Oxygen <=> all-trans-Neurosporene + 2 H2O + Acceptor (R04798, EC 1.3.99.26, 1.3.99.28, 1.3.99.31). Catalysed by phytoene desaturase: crtI.
12) all-trans-Neurosporene <=> Lycopene. all-trans-Neurosporene + Reduced acceptor + Oxygen <=> Lycopene + Acceptor + 2 H2O (R04800, EC 1.3.99.26, 1.3.99.31). Catalysed by phytoene desaturase: crtI.

## Pyrimidine deoxyribonucleotide biosynthesis, UDP => dTTP (module M00938, complete in this genome)
1) UDP <=> dUDP. Reaction R02018 (SRU_0132, SRU_0300, SRU_0131), as in step 7 of module M00053.
2) dUDP <=> dUTP. Reaction R02331 (ndk), as in step 8 of module M00053.
3) dUTP <=> dUMP. dUTP + H2O <=> dUMP + Diphosphate (R02100, EC 3.6.1.23). Catalysed by dUTP diphosphatase: dut (SRU_1961).
4) dUMP <=> dTMP. dUMP + 5,10-Methylenetetrahydrofolate <=> Dihydrofolate + dTMP (R02101, EC 2.1.1.45). Catalysed by thymidylate synthase: thyA (SRU_0419).
5) dTMP <=> dTDP. ATP + dTMP <=> ADP + dTDP (R02094, EC 2.7.4.9). Catalysed by dTMP kinase: tmk (SRU_2701).
6) dTDP <=> dTTP. ATP + dTDP <=> ADP + dTTP (R02093, EC 2.7.4.6). Catalysed by nucleoside-diphosphate kinase: ndk.

## Guanine ribonucleotide biosynthesis, IMP => GDP,GTP (module M00050, complete in this genome)
1) IMP <=> Xanthosine 5'-phosphate. IMP + NAD+ + H2O <=> Xanthosine 5'-phosphate + NADH + H+ (R01130, EC 1.1.1.205). Catalysed by IMP dehydrogenase: guaB (SRU_1496).
2) Xanthosine 5'-phosphate <=> GMP. ATP + Xanthosine 5'-phosphate + Ammonia <=> AMP + Diphosphate + GMP (R01230, EC 6.3.5.2). Catalysed by GMP synthase (glutamine-hydrolysing): SRU_0762, guaA (SRU_0975), SRU_2075. Alternatively: ATP + Xanthosine 5'-phosphate + L-Glutamine + H2O <=> AMP + Diphosphate + GMP + L-Glutamate (R01231, EC 6.3.5.2). Catalysed by GMP synthase (glutamine-hydrolysing): SRU_0762, guaA, SRU_2075.
3) GMP <=> GDP. ATP + GMP <=> ADP + GDP (R00332, EC 2.7.4.8). Catalysed by guanylate kinase: SRU_0030.
4) GDP <=> GTP. ATP + GDP <=> ADP + GTP (R00330, EC 2.7.4.6). Catalysed by nucleoside-diphosphate kinase: ndk.

## Pyrimidine ribonucleotide biosynthesis, UMP => UDP/UTP,CDP/CTP (module M00052, complete in this genome)
1) UMP <=> UDP. ATP + UMP <=> ADP + UDP (R00158, EC 2.7.4.22). Catalysed by uridylate kinase: pyrH (SRU_0034).
2) UDP <=> UTP. ATP + UDP <=> ADP + UTP (R00156, EC 2.7.4.6). Catalysed by nucleoside-diphosphate kinase: ndk.
3) UTP <=> CTP. ATP + UTP + Ammonia <=> ADP + Orthophosphate + CTP (R00571, EC 6.3.4.2). Catalysed by CTP synthase: pyrG (SRU_0550). Alternatively: ATP + UTP + L-Glutamine + H2O <=> ADP + Orthophosphate + CTP + L-Glutamate (R00573, EC 6.3.4.2). Catalysed by CTP synthase: pyrG.
4) CTP <=> CDP. ATP + CDP <=> ADP + CTP (R00570, EC 2.7.4.6). Catalysed by nucleoside-diphosphate kinase: ndk.

## NAD biosynthesis, aspartate => quinolinate => NAD (module M00115, complete in this genome)
1) L-Aspartate <=> Iminoaspartate. L-Aspartate + Oxygen <=> Iminoaspartate + Hydrogen peroxide (R00481, EC 1.4.3.16). Catalysed by L-aspartate oxidase: SRU_1914.
2) Iminoaspartate <=> Quinolinate. Quinolinate + 2 H2O + Orthophosphate <=> Iminoaspartate + Glycerone phosphate (R04292, EC 2.5.1.72). Catalysed by quinolinate synthase: nadA (SRU_1912).
3) Quinolinate <=> Nicotinate D-ribonucleotide. Nicotinate D-ribonucleotide + Diphosphate + CO2 <=> Quinolinate + 5-Phospho-alpha-D-ribose 1-diphosphate (R03348, EC 2.4.2.19). Catalysed by nicotinate-nucleotide pyrophosphorylase (carboxylating): nadC (SRU_1913).
4) Nicotinate D-ribonucleotide <=> Deamino-NAD+. ATP + Nicotinate D-ribonucleotide <=> Diphosphate + Deamino-NAD+ (R03005, EC 2.7.7.18). Catalysed by nicotinate-nucleotide adenylyltransferase: nadD (SRU_2072).
5) Deamino-NAD+ <=> NAD+. ATP + Deamino-NAD+ + L-Glutamine + H2O <=> AMP + Diphosphate + NAD+ + L-Glutamate (R00257, EC 6.3.5.1). Catalysed by NAD+ synthase (glutamine-hydrolysing): SRU_0403.

## Coenzyme A biosynthesis, pantothenate => CoA (module M00120, complete in this genome)
1) Pantothenate <=> D-4'-Phosphopantothenate. ATP + Pantothenate <=> ADP + D-4'-Phosphopantothenate (R03018, EC 2.7.1.33). Catalysed by type III pantothenate kinase: SRU_0528.
2) D-4'-Phosphopantothenate <=> (R)-4'-Phosphopantothenoyl-L-cysteine. CTP + D-4'-Phosphopantothenate + L-Cysteine <=> CMP + Diphosphate + (R)-4'-Phosphopantothenoyl-L-cysteine (R04231, EC 6.3.2.5). Catalysed by phosphopantothenoylcysteine decarboxylase / phosphopantothenate---cysteine ligase: coaBC (SRU_0028).
3) (R)-4'-Phosphopantothenoyl-L-cysteine <=> Pantetheine 4'-phosphate. (R)-4'-Phosphopantothenoyl-L-cysteine <=> Pantetheine 4'-phosphate + CO2 (R03269, EC 4.1.1.36). Catalysed by phosphopantothenoylcysteine decarboxylase / phosphopantothenate---cysteine ligase: coaBC.
4) Pantetheine 4'-phosphate <=> Dephospho-CoA. ATP + Pantetheine 4'-phosphate <=> Diphosphate + Dephospho-CoA (R03035, EC 2.7.7.3). Catalysed by pantetheine-phosphate adenylyltransferase: coaD (SRU_2077).
5) Dephospho-CoA <=> CoA. ATP + Dephospho-CoA <=> ADP + CoA (R00130, EC 2.7.1.24). Catalysed by dephospho-CoA kinase: coaE (SRU_2791).

## Adenine ribonucleotide biosynthesis, IMP => ADP,ATP (module M00049, complete in this genome)
1) IMP <=> N6-(1,2-Dicarboxyethyl)-AMP. GTP + IMP + L-Aspartate <=> GDP + Orthophosphate + N6-(1,2-Dicarboxyethyl)-AMP (R01135, EC 6.3.4.4). Catalysed by adenylosuccinate synthase: purA (SRU_1827).
2) N6-(1,2-Dicarboxyethyl)-AMP <=> AMP. N6-(1,2-Dicarboxyethyl)-AMP <=> Fumarate + AMP (R01083, EC 4.3.2.2). Catalysed by adenylosuccinate lyase: purB.
3) AMP <=> ADP. ATP + AMP <=> 2 ADP (R00127, EC 2.7.4.3). Catalysed by adenylate kinase: adk (SRU_1875).
4) ADP <=> ATP. ATP + NDP <=> ADP + Nucleoside triphosphate (R00331, EC 2.7.4.6). Catalysed by nucleoside-diphosphate kinase: ndk.

## Glycine cleavage system (module M00621, complete in this genome)
1) Glycine + Lipoylprotein <=> [Protein]-S8-aminomethyldihydrolipoyllysine + CO2 (R03425, EC 1.4.4.2). Catalysed by glycine cleavage system P protein (glycine dehydrogenase): gcvP (SRU_1257).
2) [Protein]-S8-aminomethyldihydrolipoyllysine + Tetrahydrofolate <=> Dihydrolipoylprotein + 5,10-Methylenetetrahydrofolate + Ammonia (R04125, EC 2.1.2.10). Catalysed by glycine cleavage system T protein (aminomethyltransferase): gcvT (SRU_1617).
3) Dihydrolipoylprotein <=> Lipoylprotein. Dihydrolipoylprotein + NAD+ <=> Lipoylprotein + NADH + H+ (R03815, EC 1.8.1.4). Catalysed by dihydrolipoyl dehydrogenase: lpdA.
4) From the substrate of step 2: Glycine + Tetrahydrofolate <=> Ammonia + 5,10-Methylenetetrahydrofolate. Glycine + Tetrahydrofolate + NAD+ <=> 5,10-Methylenetetrahydrofolate + Ammonia + CO2 + NADH + H+ (R01221, EC 1.4.1.27). Catalysed by glycine cleavage system P protein (glycine dehydrogenase): gcvP; dihydrolipoyl dehydrogenase: lpdA; glycine cleavage system T protein (aminomethyltransferase): gcvT; glycine cleavage system H protein: gcvH (SRU_2076).

## Leucine biosynthesis, 2-oxoisovalerate => 2-oxoisocaproate (module M00432, complete in this genome)
1) 3-Methyl-2-oxobutanoic acid + Acetyl-CoA <=> alpha-Isopropylmalate. alpha-Isopropylmalate + CoA <=> Acetyl-CoA + 3-Methyl-2-oxobutanoic acid + H2O (R01213, EC 2.3.3.13). Catalysed by 2-isopropylmalate synthase: leuA (SRU_2149), SRU_2154.
2) alpha-Isopropylmalate => (2R,3S)-3-Isopropylmalate. alpha-Isopropylmalate <=> 2-Isopropylmaleate + H2O (R03968, EC 4.2.1.33). Catalysed by 3-isopropylmalate/(R)-2-methylmalate dehydratase large subunit: leuC (SRU_2150); 3-isopropylmalate/(R)-2-methylmalate dehydratase small subunit: leuD (SRU_2152). Then: (2R,3S)-3-Isopropylmalate <=> 2-Isopropylmaleate + H2O (R04001, EC 4.2.1.33). Catalysed by 3-isopropylmalate/(R)-2-methylmalate dehydratase large subunit: leuC; 3-isopropylmalate/(R)-2-methylmalate dehydratase small subunit: leuD.
3) (2R,3S)-3-Isopropylmalate <=> 4-Methyl-2-oxopentanoate. (2R,3S)-3-Isopropylmalate + NAD+ <=> (2S)-2-Isopropyl-3-oxosuccinate + NADH + H+ (R04426, EC 1.1.1.85). Catalysed by 3-isopropylmalate dehydrogenase: leuB (SRU_2148). Then: 4-Methyl-2-oxopentanoate + CO2 <=> (2S)-2-Isopropyl-3-oxosuccinate (R01652). Non-enzymatic.

## Fatty acid biosynthesis, initiation (module M00082, complete in this genome)
1) Acetyl-CoA <=> Malonyl-CoA. ATP + Acetyl-CoA + HCO3- <=> ADP + Orthophosphate + Malonyl-CoA (R00742, EC 6.4.1.2). Catalysed by acetyl-CoA carboxylase, biotin carboxylase subunit: accC (SRU_0937); acetyl-CoA carboxylase carboxyl transferase subunit alpha: accA (SRU_2348); acetyl-CoA carboxylase carboxyl transferase subunit beta: accD (SRU_1155); acetyl-CoA carboxylase biotin carboxyl carrier protein: accB (SRU_0936).
2) Malonyl-CoA <=> Malonyl-[acyl-carrier protein]. Malonyl-CoA + Acyl-carrier protein <=> CoA + Malonyl-[acyl-carrier protein] (R01626, EC 2.3.1.39). Catalysed by [acyl-carrier-protein] S-malonyltransferase: fabD (SRU_0043).
3) From the substrate of step 1: Acetyl-CoA <=> Acetyl-[acyl-carrier protein]. Reaction R01624. No gene is listed for this step.
4) Acetyl-[acyl-carrier protein] + Malonyl-[acyl-carrier protein] <=> Acetoacetyl-[acp]. Acetyl-[acyl-carrier protein] + Malonyl-[acyl-carrier protein] <=> Acetoacetyl-[acp] + CO2 + Acyl-carrier protein (R04355, EC 2.3.1.179). Catalysed by 3-oxoacyl-[acyl-carrier-protein] synthase II: fabF (SRU_2739), fabF (SRU_2753).
* Alternative to steps 3-4: Acetyl-CoA + Malonyl-[acyl-carrier protein] <=> Acetoacetyl-[acp]. Acetyl-CoA + Malonyl-[acyl-carrier protein] <=> Acetoacetyl-[acp] + CoA + CO2 (R10707, EC 2.3.1.180). Catalysed by 3-oxoacyl-[acyl-carrier-protein] synthase III: fabH (SRU_0042).

## dTDP-L-Rha biosynthesis, Glc-1P => dTDP-L-Rha (module M00793, complete in this genome)
1) D-Glucose 1-phosphate <=> dTDP-glucose. dTTP + D-Glucose 1-phosphate <=> Diphosphate + dTDP-glucose (R02328, EC 2.7.7.24). Catalysed by glucose-1-phosphate thymidylyltransferase: rfbA (SRU_0589), graD (SRU_0651).
2) dTDP-glucose <=> dTDP-4-oxo-6-deoxy-D-glucose. dTDP-glucose <=> dTDP-4-oxo-6-deoxy-D-glucose + H2O (R06513, EC 4.2.1.46). Catalysed by dTDP-glucose 4,6-dehydratase: rfbB (SRU_0588), SRU_0597, SRU_2708.
3) dTDP-4-oxo-6-deoxy-D-glucose <=> dTDP-4-dehydro-beta-L-rhamnose (R06514, EC 5.1.3.13). Catalysed by dTDP-4-dehydrorhamnose 3,5-epimerase: rfbC (SRU_0590).
4) dTDP-4-dehydro-beta-L-rhamnose <=> dTDP-L-rhamnose. dTDP-L-rhamnose + NADP+ <=> dTDP-4-dehydro-beta-L-rhamnose + NADPH + H+ (R02777, EC 1.1.1.133). Catalysed by dTDP-4-dehydrorhamnose reductase: rfbD (SRU_0591), SRU_1854.

## Lipoic acid biosynthesis, plants and bacteria, octanoyl-ACP => dihydrolipoyl-E2/H (module M00881, complete in this genome)
1) Octanoyl-[acp] <=> [Lipoyl-carrier protein E2]-N6-octanoyl-L-lysine. Octanoyl-[acp] + Lipoyl-carrier protein E2 <=> [Lipoyl-carrier protein E2]-N6-octanoyl-L-lysine + Acyl-carrier protein (R12427, EC 2.3.1.181). Catalysed by lipoyl(octanoyl) transferase: lipB (SRU_2551).
2) [Lipoyl-carrier protein E2]-N6-octanoyl-L-lysine <=> Enzyme N6-(dihydrolipoyl)lysine. [Lipoyl-carrier protein E2]-N6-octanoyl-L-lysine + [Fe-S] cluster scaffold protein carrying a [4Fe-4S]2+ cluster + 2 S-Adenosyl-L-methionine + 2 Reduced [2Fe-2S] ferredoxin + 8 H+ <=> Enzyme N6-(dihydrolipoyl)lysine + [Fe-S] cluster scaffold protein + 2 Hydrogen sulfide + 4 Fe2+ + 2 L-Methionine + 2 5'-Deoxyadenosine + 2 Oxidized [2Fe-2S] ferredoxin (R12423, EC 2.8.1.8). Catalysed by lipoyl synthase: lipA (SRU_0796).
3) From the substrate of step 1: Octanoyl-[acp] <=> [Glycine cleavage system H]-N6-octanoyl-L-lysine. Octanoyl-[acp] + Glycine cleavage system H <=> [Glycine cleavage system H]-N6-octanoyl-L-lysine + Acyl-carrier protein (R12428, EC 2.3.1.181). Catalysed by lipoyl(octanoyl) transferase: lipB.
4) [Glycine cleavage system H]-N6-octanoyl-L-lysine <=> Dihydrolipoylprotein. [Glycine cleavage system H]-N6-octanoyl-L-lysine + [Fe-S] cluster scaffold protein carrying a [4Fe-4S]2+ cluster + 2 S-Adenosyl-L-methionine + 2 Reduced [2Fe-2S] ferredoxin + 8 H+ <=> Dihydrolipoylprotein + [Fe-S] cluster scaffold protein + 2 Hydrogen sulfide + 4 Fe2+ + 2 L-Methionine + 2 5'-Deoxyadenosine + 2 Oxidized [2Fe-2S] ferredoxin (R12424, EC 2.8.1.8). Catalysed by lipoyl synthase: lipA.

## C10-C20 isoprenoid biosynthesis, bacteria (module M00364, complete in this genome)
1) Dimethylallyl diphosphate + Isopentenyl diphosphate <=> Geranyl diphosphate. Dimethylallyl diphosphate + Isopentenyl diphosphate <=> Diphosphate + Geranyl diphosphate (R01658, EC 2.5.1.1). Catalysed by geranylgeranyl diphosphate synthase, type II: idsA (SRU_1874).
2) Geranyl diphosphate + Isopentenyl diphosphate <=> trans,trans-Farnesyl diphosphate. Geranyl diphosphate + Isopentenyl diphosphate <=> Diphosphate + trans,trans-Farnesyl diphosphate (R02003, EC 2.5.1.10). Catalysed by geranylgeranyl diphosphate synthase, type II: idsA.
3) trans,trans-Farnesyl diphosphate + Isopentenyl diphosphate <=> Geranylgeranyl diphosphate. trans,trans-Farnesyl diphosphate + Isopentenyl diphosphate <=> Diphosphate + Geranylgeranyl diphosphate (R02061, EC 2.5.1.29). Catalysed by geranylgeranyl diphosphate synthase, type II: idsA.

## Proline biosynthesis, glutamate => proline (module M00015, complete in this genome)
1) L-Glutamate <=> L-Glutamyl 5-phosphate. ATP + L-Glutamate <=> ADP + L-Glutamyl 5-phosphate (R00239, EC 2.7.2.11). Catalysed by glutamate 5-kinase: proB (SRU_1252).
2) L-Glutamyl 5-phosphate <=> L-Glutamate 5-semialdehyde. L-Glutamate 5-semialdehyde + Orthophosphate + NADP+ <=> L-Glutamyl 5-phosphate + NADPH + H+ (R03313, EC 1.2.1.41). Catalysed by glutamate-5-semialdehyde dehydrogenase: proA (SRU_1253).
3) L-Glutamate 5-semialdehyde <=> (S)-1-Pyrroline-5-carboxylate. L-Glutamate 5-semialdehyde <=> (S)-1-Pyrroline-5-carboxylate + H2O (R03314). Non-enzymatic.
4) (S)-1-Pyrroline-5-carboxylate <=> L-Proline. L-Proline + NADP+ <=> (S)-1-Pyrroline-5-carboxylate + NADPH + H+ (R01251, EC 1.5.1.2). Catalysed by pyrroline-5-carboxylate reductase: proC (SRU_1560).

## Acylglycerol degradation (module M00098, complete in this genome)
1) Triacylglycerol <=> 1,2-Diacyl-sn-glycerol. Triacylglycerol + H2O <=> 1,2-Diacyl-sn-glycerol + Fatty acid (R02250, EC 3.1.1.3). Catalysed by triacylglycerol lipase: SRU_1705.
2) 1,2-Diacyl-sn-glycerol <=> 1-Acylglycerol. 1,2-Diacyl-sn-glycerol + H2O <=> 1-Acylglycerol + Fatty acid (R02687, EC 3.1.1.3). Catalysed by triacylglycerol lipase: SRU_1705.
3) 1-Acylglycerol <=> Glycerol. 1-Acylglycerol + H2O <=> Glycerol + Fatty acid (R01351, EC 3.1.1.23). Catalysed by acylglycerol lipase: SRU_1831.

## Pyruvate oxidation, pyruvate => acetyl-CoA (module M00307, complete in this genome)
1) Pyruvate + Thiamin diphosphate => 2-(alpha-Hydroxyethyl)thiamine diphosphate. Pyruvate + Thiamin diphosphate <=> 2-(alpha-Hydroxyethyl)thiamine diphosphate + CO2 (R00014, EC 1.2.4.1, 2.2.1.6). Catalysed by pyruvate dehydrogenase E1 component subunit alpha: SRU_1971; pyruvate dehydrogenase E1 component subunit beta: SRU_1970; acetolactate synthase I/II/III large subunit: ilvB; acetolactate synthase I/III small subunit: SRU_2146.
2) 2-(alpha-Hydroxyethyl)thiamine diphosphate + Enzyme N6-(lipoyl)lysine <=> [Dihydrolipoyllysine-residue acetyltransferase] S-acetyldihydrolipoyllysine + Thiamin diphosphate (R03270, EC 1.2.4.1). Catalysed by pyruvate dehydrogenase E1 component subunit alpha: SRU_1971; pyruvate dehydrogenase E1 component subunit beta: SRU_1970.
3) [Dihydrolipoyllysine-residue acetyltransferase] S-acetyldihydrolipoyllysine => Acetyl-CoA + Enzyme N6-(dihydrolipoyl)lysine. Acetyl-CoA + Enzyme N6-(dihydrolipoyl)lysine <=> CoA + [Dihydrolipoyllysine-residue acetyltransferase] S-acetyldihydrolipoyllysine (R02569, EC 2.3.1.12). Catalysed by pyruvate dehydrogenase E2 component (dihydrolipoyllysine-residue acetyltransferase): SRU_0811, SRU_1969.
* Alternative to steps 1-3: Pyruvate <=> Acetyl-CoA. Pyruvate + CoA + NAD+ <=> Acetyl-CoA + CO2 + NADH + H+ (R00209, EC 1.2.1.104). Catalysed by pyruvate dehydrogenase E1 component subunit alpha: SRU_1971; pyruvate dehydrogenase E1 component subunit beta: SRU_1970; dihydrolipoyl dehydrogenase: lpdA; pyruvate dehydrogenase E2 component (dihydrolipoyllysine-residue acetyltransferase): SRU_0811, SRU_1969. Alternatively: 2 Reduced ferredoxin + Acetyl-CoA + CO2 + 2 H+ <=> 2 Oxidized ferredoxin + Pyruvate + CoA (R01196, EC 1.2.7.11). Catalysed by 2-oxoglutarate/2-oxoacid ferredoxin oxidoreductase subunit alpha: SRU_0423; 2-oxoglutarate/2-oxoacid ferredoxin oxidoreductase subunit beta: SRU_0424.
4) Enzyme N6-(dihydrolipoyl)lysine <=> Enzyme N6-(lipoyl)lysine. Reaction R07618 (lpdA), as in step 6 of module M00009.

## Phosphatidylethanolamine (PE) biosynthesis, PA => PS => PE (module M00093, complete in this genome)
1) Phosphatidate <=> CDP-diacylglycerol. CTP + Phosphatidate <=> Diphosphate + CDP-diacylglycerol (R01799, EC 2.7.7.41). Catalysed by phosphatidate cytidylyltransferase: cdsA (SRU_1714).
2) CDP-diacylglycerol <=> Phosphatidylserine. CDP-diacylglycerol + L-Serine <=> CMP + Phosphatidylserine (R01800, EC 2.7.8.8). Catalysed by CDP-diacylglycerol---serine O-phosphatidyltransferase: SRU_0962.
3) Phosphatidylserine <=> Phosphatidylethanolamine. Phosphatidylserine <=> Phosphatidylethanolamine + CO2 (R02055, EC 4.1.1.65). Catalysed by phosphatidylserine decarboxylase: SRU_0961.

## Glycogen biosynthesis, glucose-1P => glycogen/starch (module M00854, complete in this genome)
1) D-Glucose 1-phosphate <=> UDP-glucose. Reaction R00289. No gene is listed for this step.
2) UDP-glucose <=> Amylose. Reaction R00292. No gene is listed for this step.
3) From the substrate of step 1: D-Glucose 1-phosphate <=> ADP-glucose. ATP + D-Glucose 1-phosphate <=> Diphosphate + ADP-glucose (R00948, EC 2.7.7.27). Catalysed by glucose-1-phosphate adenylyltransferase: SRU_1929.
4) ADP-glucose <=> Amylose. ADP-glucose + Amylose <=> ADP + Amylose (R02421, EC 2.4.1.21). Catalysed by starch synthase: SRU_0791.
5) Amylose <=> Starch (R02110, EC 2.4.1.18). Catalysed by 1,4-alpha-glucan branching enzyme: glgB (SRU_0846).

## GDP-Man biosynthesis, Fru-6P => GDP-Man (module M01000, complete in this genome)
1) D-Fructose 6-phosphate <=> D-Mannose 6-phosphate. D-Mannose 6-phosphate <=> D-Fructose 6-phosphate (R00772, EC 5.3.1.8). Catalysed by mannose-1-phosphate guanylyltransferase / mannose-6-phosphate isomerase: SRU_1290.
2) D-Mannose 6-phosphate <=> D-Mannose 1-phosphate (R01818, EC 5.4.2.8). Catalysed by phosphomannomutase: pgm (SRU_2367).
3) D-Mannose 1-phosphate <=> GDP-mannose. GTP + D-Mannose 1-phosphate <=> Diphosphate + GDP-mannose (R00885, EC 2.7.7.13). Catalysed by mannose-1-phosphate guanylyltransferase: manC (SRU_0567); mannose-1-phosphate guanylyltransferase / mannose-6-phosphate isomerase: SRU_1290.

## Cysteine biosynthesis, homocysteine + serine => cysteine (module M00338, complete in this genome)
1) L-Serine + L-Homocysteine <=> L-Cystathionine. L-Serine + L-Homocysteine <=> L-Cystathionine + H2O (R01290, EC 4.2.1.22). Catalysed by cystathionine beta-synthase: SRU_1123, SRU_2787.
2) L-Cystathionine <=> L-Cysteine. L-Cystathionine + H2O <=> L-Cysteine + Ammonia + 2-Oxobutanoate (R01001, EC 4.4.1.1). Catalysed by cystathionine gamma-lyase: SRU_2363; cystathionine gamma-lyase / homocysteine desulfhydrase: SRU_1368.

## Proline degradation, proline => glutamate (module M00970, complete in this genome)
1) L-Proline <=> (S)-1-Pyrroline-5-carboxylate. L-Proline + Quinone <=> (S)-1-Pyrroline-5-carboxylate + Hydroquinone (R01253, EC 1.5.5.2). Catalysed by proline dehydrogenase: SRU_0546.
2) (S)-1-Pyrroline-5-carboxylate <=> L-Glutamate 5-semialdehyde. L-Glutamate 5-semialdehyde <=> (S)-1-Pyrroline-5-carboxylate + H2O (R03314). Non-enzymatic.
3) L-Glutamate 5-semialdehyde <=> L-Glutamate. L-Glutamate 5-semialdehyde + NADP+ + H2O <=> L-Glutamate + NADPH + H+ (R13148, EC 1.2.1.88). Catalysed by 1-pyrroline-5-carboxylate dehydrogenase: pruA (SRU_1517).

## UDP-GlcA/GalA biosynthesis, UDP-Glc => UDP-GlcA => UDP-GalA (module M00999, complete in this genome)
1) UDP-glucose <=> UDP-glucuronate. UDP-glucose + H2O + 2 NAD+ <=> UDP-glucuronate + 2 NADH + 2 H+ (R00286, EC 1.1.1.22). Catalysed by UDPglucose 6-dehydrogenase: SRU_0596, SRU_2709.
2) UDP-glucuronate <=> UDP-D-galacturonate (R01385, EC 5.1.3.6). Catalysed by UDP-glucuronate 4-epimerase: SRU_0634.

## Reductive citrate cycle (Arnon-Buchanan cycle) (module M00173, partly present)
1) Acetyl-CoA <=> Pyruvate. Reaction R01196 (SRU_0423, SRU_0424), as in the alternative to steps 1-3 of module M00307.
2) Pyruvate <=> Phosphoenolpyruvate. ATP + Pyruvate + H2O <=> AMP + Phosphoenolpyruvate + Orthophosphate (R00199, EC 2.7.9.2). Catalysed by pyruvate, water dikinase: ppsA (SRU_1138).
3) Phosphoenolpyruvate <=> Oxaloacetate. Orthophosphate + Oxaloacetate <=> H2O + Phosphoenolpyruvate + CO2 (R00345, EC 4.1.1.31). Catalysed by phosphoenolpyruvate carboxylase: ppc (SRU_0093).
* Alternative to steps 2-3: Pyruvate <=> Oxaloacetate. ATP + Pyruvate + HCO3- <=> ADP + Orthophosphate + Oxaloacetate (R00344, EC 6.4.1.1). Catalysed by pyruvate carboxylase subunit B: pycA (SRU_0828).
4) Oxaloacetate <=> (S)-Malate. Reaction R00342 (mdh), as in step 10 of module M00009.
5) (S)-Malate <=> Fumarate. Reaction R01082 (SRU_1611), as in step 9 of module M00009.
6) Fumarate <=> Succinate. Reaction R02164 (sdhA, SRU_2444, sdhB, SRU_0487, SRU_0486), as in step 8 of module M00009.
7) Succinate <=> Succinyl-CoA. Reaction R00405 (sucD, SRU_1125), as in step 7 of module M00009.
